One subsystem of Bacteroides_SEED_model (alejandrocs98/masters-thesis), a genome-scale metabolic model of an organism or community that the file does not name: 5 reactions and 11 genes.
The model file names no subsystems; reactions are grouped by the subsystem or pathway that their identifiers have in BiGG, VMH, KEGG or MetaCyc, so a group may be only a fragment of its pathway.

- Glucose-1-phosphate + TTP <-> PPi + dTDPglucose in the cytosol_0. dTTP:alpha-D-glucose-1-phosphate thymidylyltransferase (EC 2.7.7.24), encoded by BcWH2_01668 or BcWH2_03626.
- dTDPglucose -> H2O + dTDP-4-oxo-6-deoxy-D-glucose in the cytosol_0. dTDPglucose 4,6-hydro-lyase (EC 4.2.1.46), encoded by BcWH2_03627.
- dTDP-4-oxo-6-deoxy-D-glucose <-> dTDP-4-oxo-L-rhamnose in the cytosol_0. dTDP-4-dehydro-6-deoxy-D-glucose 3,5-epimerase (EC 5.1.3.13), encoded by BcWH2_03650 or BcWH2_02087 or BcWH2_05212 or BcWH2_03384 or BcWH2_02918.
- NADP + dTDP-rhamnose <-> NADPH + H+ + dTDP-4-oxo-L-rhamnose in the cytosol_0. dTDP-6-deoxy-L-mannose:NADP+ 4-oxidoreductase (EC 1.1.1.133), encoded by (BcWH2_03180 or BcWH2_03765) or (BcWH2_03765 or BcWH2_03180).
- H2O + Inositol 3-phosphate -> Phosphate + L-Inositol in the cytosol_0. 1D myo Inositol 3 phosphate phosphohydrolase (EC 3.1.3.25), encoded by BcWH2_01095.

Genes: BcWH2_03650, BcWH2_02087, BcWH2_05212, BcWH2_03384, BcWH2_02918, BcWH2_03627, BcWH2_01668, BcWH2_03626, BcWH2_01095, BcWH2_03180, BcWH2_03765

Subsystem: Streptomycin biosynthesis